Pathway: Metabolic pathways - Bacillus velezensis UCMB5036 (part 3 of 8)
KEGG pathway baml01100
Organism: Bacillus velezensis UCMB5036 (Prokaryotes > Bacteria > Bacilli > Bacillus)
The steps and any description are KEGG's general ones. This genome's genes are matched to them by orthology.

Shikimate pathway, phosphoenolpyruvate + erythrose-4P => chorismate (module M00022, complete in this genome)
5. Shikimate <=> Shikimate 3-phosphate. ATP + Shikimate <=> ADP + Shikimate 3-phosphate (R02412, EC 2.7.1.71). Catalysed by shikimate kinase: aroK (BAM5036_0300).
6. Shikimate 3-phosphate <=> 5-O-(1-Carboxyvinyl)-3-phosphoshikimate. Phosphoenolpyruvate + Shikimate 3-phosphate <=> Orthophosphate + 5-O-(1-Carboxyvinyl)-3-phosphoshikimate (R03460, EC 2.5.1.19). Catalysed by 3-phosphoshikimate 1-carboxyvinyltransferase: aroA (BAM5036_2003).
7. 5-O-(1-Carboxyvinyl)-3-phosphoshikimate <=> Chorismate. 5-O-(1-Carboxyvinyl)-3-phosphoshikimate <=> Chorismate + Orthophosphate (R01714, EC 4.2.3.5). Catalysed by chorismate synthase: aroF (BAM5036_2014).

UDP-MurNAc biosynthesis, Fru-6P => UDP-MurNAc (module M00995, complete in this genome)
1. D-Fructose 6-phosphate <=> D-Glucosamine 6-phosphate. L-Glutamine + D-Fructose 6-phosphate <=> L-Glutamate + D-Glucosamine 6-phosphate (R00768, EC 2.6.1.16). Catalysed by glutamine---fructose-6-phosphate transaminase (isomerizing): glmS (BAM5036_0185).
2. D-Glucosamine 6-phosphate <=> alpha-D-Glucosamine 1-phosphate. alpha-D-Glucosamine 1-phosphate <=> D-Glucosamine 6-phosphate (R02060, EC 5.4.2.10). Catalysed by phosphoglucosamine mutase: glmM (BAM5036_0184).
3. alpha-D-Glucosamine 1-phosphate <=> N-Acetyl-alpha-D-glucosamine 1-phosphate. Acetyl-CoA + alpha-D-Glucosamine 1-phosphate <=> CoA + N-Acetyl-alpha-D-glucosamine 1-phosphate (R05332, EC 2.3.1.157). Catalysed by bifunctional UDP-N-acetylglucosamine pyrophosphorylase / glucosamine-1-phosphate N-acetyltransferase: gcaD (BAM5036_0053).
4. N-Acetyl-alpha-D-glucosamine 1-phosphate <=> UDP-N-acetyl-alpha-D-glucosamine. UTP + N-Acetyl-alpha-D-glucosamine 1-phosphate <=> Diphosphate + UDP-N-acetyl-alpha-D-glucosamine (R00416, EC 2.7.7.23). Catalysed by bifunctional UDP-N-acetylglucosamine pyrophosphorylase / glucosamine-1-phosphate N-acetyltransferase: gcaD.
5. UDP-N-acetyl-alpha-D-glucosamine <=> UDP-N-acetyl-3-(1-carboxyvinyl)-D-glucosamine. Phosphoenolpyruvate + UDP-N-acetyl-alpha-D-glucosamine <=> UDP-N-acetyl-3-(1-carboxyvinyl)-D-glucosamine + Orthophosphate (R00660, EC 2.5.1.7). Catalysed by UDP-N-acetylglucosamine 1-carboxyvinyltransferase: murAA (BAM5036_3322), murAB (BAM5036_3356).
6. UDP-N-acetyl-3-(1-carboxyvinyl)-D-glucosamine <=> UDP-N-acetylmuramate. UDP-N-acetylmuramate + NAD+ <=> UDP-N-acetyl-3-(1-carboxyvinyl)-D-glucosamine + NADH + H+ (R03191, EC 1.3.1.98). Catalysed by UDP-N-acetylmuramate dehydrogenase: murB (BAM5036_1445). Alternatively: UDP-N-acetylmuramate + NADP+ <=> UDP-N-acetyl-3-(1-carboxyvinyl)-D-glucosamine + NADPH + H+ (R03192, EC 1.3.1.98). Catalysed by UDP-N-acetylmuramate dehydrogenase: murB.

Methylcitrate cycle (module M00982, complete in this genome)
1. Oxaloacetate + Propanoyl-CoA <=> 2-Methylcitrate. 2-Methylcitrate + CoA <=> Propanoyl-CoA + Oxaloacetate + H2O (R00931, EC 2.3.3.5). Catalysed by 2-methylcitrate synthase: citZ.
2. 2-Methylcitrate <=> 2-Methyl-trans-aconitate. Reaction R11263. No gene is listed for this step.
3. 2-Methyl-trans-aconitate <=> (Z)-But-2-ene-1,2,3-tricarboxylate. Reaction R11264. No gene is listed for this step.
- Alternative to steps 2-3: 2-Methylcitrate <=> (Z)-But-2-ene-1,2,3-tricarboxylate. 2-Methylcitrate <=> (Z)-But-2-ene-1,2,3-tricarboxylate + H2O (R04424, EC 4.2.1.79). Catalysed by 2-methylcitrate dehydratase: prpD (BAM5036_2164).
4. (Z)-But-2-ene-1,2,3-tricarboxylate <=> (2S,3R)-3-Hydroxybutane-1,2,3-tricarboxylate. (2S,3R)-3-Hydroxybutane-1,2,3-tricarboxylate <=> (Z)-But-2-ene-1,2,3-tricarboxylate + H2O (R04425, EC 4.2.1.99). Catalysed by aconitate hydratase A / 2-methylisocitrate dehydratase: citB.
5. (2S,3R)-3-Hydroxybutane-1,2,3-tricarboxylate <=> Succinate. (2S,3R)-3-Hydroxybutane-1,2,3-tricarboxylate <=> Pyruvate + Succinate (R00409, EC 4.1.3.30). Catalysed by methylisocitrate lyase: prpB (BAM5036_2163).
6. Succinate <=> Fumarate. Reaction R02164 (sdhA, sdhB, sdhC), as in step 8 of module M00009.
7. Fumarate <=> (S)-Malate. Reaction R01082 (fumC), as in step 9 of module M00009.
8. (S)-Malate <=> Oxaloacetate. Reaction R00342 (mdh), as in step 10 of module M00009.

Ornithine biosynthesis, glutamate => ornithine (module M00028, complete in this genome)
1. L-Glutamate <=> N-Acetyl-L-glutamate. Acetyl-CoA + L-Glutamate <=> CoA + N-Acetyl-L-glutamate (R00259, EC 2.3.1.1). Catalysed by glutamate N-acetyltransferase / amino-acid N-acetyltransferase: argJ (BAM5036_1020).
2. N-Acetyl-L-glutamate <=> N-Acetyl-L-glutamate 5-phosphate. ATP + N-Acetyl-L-glutamate <=> ADP + N-Acetyl-L-glutamate 5-phosphate (R02649, EC 2.7.2.8). Catalysed by acetylglutamate kinase: argB (BAM5036_1021).
3. N-Acetyl-L-glutamate 5-phosphate <=> N-Acetyl-L-glutamate 5-semialdehyde. N-Acetyl-L-glutamate 5-semialdehyde + Orthophosphate + NADP+ <=> N-Acetyl-L-glutamate 5-phosphate + NADPH + H+ (R03443, EC 1.2.1.38). Catalysed by N-acetyl-gamma-glutamyl-phosphate reductase: argC (BAM5036_1019).
4. N-Acetyl-L-glutamate 5-semialdehyde <=> N-Acetylornithine. N-Acetylornithine + 2-Oxoglutarate <=> N-Acetyl-L-glutamate 5-semialdehyde + L-Glutamate (R02283, EC 2.6.1.11). Catalysed by acetylornithine/N-succinyldiaminopimelate aminotransferase: argD (BAM5036_1022).
5. N-Acetylornithine <=> L-Ornithine. N-Acetylornithine + H2O <=> Acetate + L-Ornithine (R00669, EC 3.5.1.16). Catalysed by acetylornithine deacetylase: yodQ (BAM5036_1886). Alternatively: N-Acetylornithine + L-Glutamate <=> L-Ornithine + N-Acetyl-L-glutamate (R02282, EC 2.3.1.35). Catalysed by glutamate N-acetyltransferase / amino-acid N-acetyltransferase: argJ.

Cysteine biosynthesis, methionine => cysteine (module M00609, complete in this genome)
1. L-Methionine <=> S-Adenosyl-L-methionine. Reaction R00177 (metK), as in step 1 of module M00034.
2. S-Adenosyl-L-methionine <=> S-Adenosyl-L-homocysteine (R10404, EC 2.1.1.-). Catalysed by putative AdoMet-dependent methyltransferase: yrrT (BAM5036_2378).
3. S-Adenosyl-L-homocysteine <=> S-Ribosyl-L-homocysteine. S-Adenosyl-L-homocysteine + H2O <=> S-Ribosyl-L-homocysteine + Adenine (R00194, EC 3.2.2.9). Catalysed by adenosylhomocysteine nucleosidase: mtnN.
4. S-Ribosyl-L-homocysteine <=> L-Homocysteine. S-Ribosyl-L-homocysteine <=> (S)-4,5-Dihydroxypentane-2,3-dione + L-Homocysteine (R01291, EC 4.4.1.21). Catalysed by S-ribosylhomocysteine lyase: luxS (BAM5036_2703).
5. L-Homocysteine <=> L-Cystathionine. O-Acetyl-L-serine + L-Homocysteine <=> L-Cystathionine + Acetate (R10305, EC 2.5.1.134). Catalysed by cystathionine beta-synthase (O-acetyl-L-serine): mccA (BAM5036_2376).
6. L-Cystathionine <=> L-Cysteine. L-Cystathionine + H2O <=> L-Cysteine + Ammonia + 2-Oxobutanoate (R01001, EC 4.4.1.1). Catalysed by cystathionine gamma-lyase / homocysteine desulfhydrase: mccB (BAM5036_2375).

Bacilysin biosynthesis, prephenate => bacilysin (module M00787, complete in this genome)
1. Prephenate <=> 3-[(4R)-4-Hydroxycyclohexa-1,5-dien-1-yl]-2-oxopropanoate. Prephenate <=> 3-[(4R)-4-Hydroxycyclohexa-1,5-dien-1-yl]-2-oxopropanoate + CO2 (R10934, EC 4.1.1.100). Catalysed by prephenate decarboxylase: bacA (BAM5036_3423).
2. 3-[(4R)-4-Hydroxycyclohexa-1,5-dien-1-yl]-2-oxopropanoate <=> 3-[(1E,4R)-4-Hydroxycyclohex-2-en-1-ylidene]-2-oxopropanoate (R11065, EC 5.3.3.19). Catalysed by 3-[(4R)-4-hydroxycyclohexa-1,5-dien-1-yl]-2-oxopropanoate isomerase: bacB (BAM5036_3422).
3. 3-[(1E,4R)-4-Hydroxycyclohex-2-en-1-ylidene]-2-oxopropanoate <=> (3E)-3-[(1R,5R,6S)-5-Hydroxy-7-oxabicyclo[4.1.0]heptan-2-ylidene]-2-oxopropanoate. Reaction R11066. No gene is listed for this step.
4. (3E)-3-[(1R,5R,6S)-5-Hydroxy-7-oxabicyclo[4.1.0]heptan-2-ylidene]-2-oxopropanoate <=> 3-[(1R,2S,5R,6S)-5-Hydroxy-7-oxabicyclo[4.1.0]heptan-2-yl]-2-oxopropanoate. (3E)-3-[(1R,5R,6S)-5-Hydroxy-7-oxabicyclo[4.1.0]heptan-2-ylidene]-2-oxopropanoate + NADH + H+ <=> 3-[(1R,2S,5R,6S)-5-Hydroxy-7-oxabicyclo[4.1.0]heptan-2-yl]-2-oxopropanoate + NAD+ (R11067). Catalysed by bacilysin biosynthesis oxidoreductase BacG: ywfH (BAM5036_3417).
5. 3-[(1R,2S,5R,6S)-5-Hydroxy-7-oxabicyclo[4.1.0]heptan-2-yl]-2-oxopropanoate <=> L-Dihydroanticapsin. 3-[(1R,2S,5R,6S)-5-Hydroxy-7-oxabicyclo[4.1.0]heptan-2-yl]-2-oxopropanoate + L-Phenylalanine <=> L-Dihydroanticapsin + Phenylpyruvate (R11068). Catalysed by bacilysin biosynthesis transaminase BacF: ywfG (BAM5036_3418).
6. L-Dihydroanticapsin <=> L-Anticapsin. L-Dihydroanticapsin + NAD+ <=> L-Anticapsin + NADH + H+ (R10917, EC 1.1.1.385). Catalysed by dihydroanticapsin dehydrogenase: bacC (BAM5036_3421).
7. L-Anticapsin <=> Bacilysin. L-Anticapsin + L-Alanine + ATP <=> Bacilysin + Orthophosphate + ADP (R11064, EC 6.3.2.49). Catalysed by L-alanine-L-anticapsin ligase: bacD (BAM5036_3420).

Pyrimidine deoxyribonucleotide biosynthesis, UDP => dTTP (module M00938, complete in this genome)
1. UDP <=> dUDP. Reaction R02018 (nrdE, nrdF), as in step 7 of module M00053.
2. dUDP <=> dUTP. Reaction R02331 (ndk), as in step 8 of module M00053.
3. dUTP <=> dUMP. dUTP + H2O <=> dUMP + Diphosphate (R02100, EC 3.6.1.23). Catalysed by dUTP diphosphatase: yncF (BAM5036_1699).
4. dUMP <=> dTMP. dUMP + 5,10-Methylenetetrahydrofolate <=> Dihydrofolate + dTMP (R02101, EC 2.1.1.45). Catalysed by thymidylate synthase: thyA (BAM5036_0499), thyB (BAM5036_1925).
5. dTMP <=> dTDP. ATP + dTMP <=> ADP + dTDP (R02094, EC 2.7.4.9). Catalysed by dTMP kinase: tmk (BAM5036_0031).
6. dTDP <=> dTTP. ATP + dTDP <=> ADP + dTTP (R02093, EC 2.7.4.6). Catalysed by nucleoside-diphosphate kinase: ndk.

Guanine ribonucleotide biosynthesis, IMP => GDP,GTP (module M00050, complete in this genome)
1. IMP <=> Xanthosine 5'-phosphate. IMP + NAD+ + H2O <=> Xanthosine 5'-phosphate + NADH + H+ (R01130, EC 1.1.1.205). Catalysed by IMP dehydrogenase: guaB (BAM5036_0010).
2. Xanthosine 5'-phosphate <=> GMP. ATP + Xanthosine 5'-phosphate + Ammonia <=> AMP + Diphosphate + GMP (R01230, EC 6.3.5.2). Catalysed by GMP synthase (glutamine-hydrolysing): guaA (BAM5036_0596). Alternatively: ATP + Xanthosine 5'-phosphate + L-Glutamine + H2O <=> AMP + Diphosphate + GMP + L-Glutamate (R01231, EC 6.3.5.2). Catalysed by GMP synthase (glutamine-hydrolysing): guaA.
3. GMP <=> GDP. ATP + GMP <=> ADP + GDP (R00332, EC 2.7.4.8). Catalysed by guanylate kinase: gmk (BAM5036_1487).
4. GDP <=> GTP. ATP + GDP <=> ADP + GTP (R00330, EC 2.7.4.6). Catalysed by nucleoside-diphosphate kinase: ndk.

Pyrimidine ribonucleotide biosynthesis, UMP => UDP/UTP,CDP/CTP (module M00052, complete in this genome)
1. UMP <=> UDP. ATP + UMP <=> ADP + UDP (R00158, EC 2.7.4.22). Catalysed by uridylate kinase: pyrH (BAM5036_1572).
2. UDP <=> UTP. ATP + UDP <=> ADP + UTP (R00156, EC 2.7.4.6). Catalysed by nucleoside-diphosphate kinase: ndk.
3. UTP <=> CTP. ATP + UTP + Ammonia <=> ADP + Orthophosphate + CTP (R00571, EC 6.3.4.2). Catalysed by CTP synthase: pyrG (BAM5036_3361). Alternatively: ATP + UTP + L-Glutamine + H2O <=> ADP + Orthophosphate + CTP + L-Glutamate (R00573, EC 6.3.4.2). Catalysed by CTP synthase: pyrG.
4. CTP <=> CDP. ATP + CDP <=> ADP + CTP (R00570, EC 2.7.4.6). Catalysed by nucleoside-diphosphate kinase: ndk.

NAD biosynthesis, aspartate => quinolinate => NAD (module M00115, complete in this genome)
1. L-Aspartate <=> Iminoaspartate. L-Aspartate + Oxygen <=> Iminoaspartate + Hydrogen peroxide (R00481, EC 1.4.3.16). Catalysed by L-aspartate oxidase: nadB (BAM5036_2433).
2. Iminoaspartate <=> Quinolinate. Quinolinate + 2 H2O + Orthophosphate <=> Iminoaspartate + Glycerone phosphate (R04292, EC 2.5.1.72). Catalysed by quinolinate synthase: nadA (BAM5036_2431).
3. Quinolinate <=> Nicotinate D-ribonucleotide. Nicotinate D-ribonucleotide + Diphosphate + CO2 <=> Quinolinate + 5-Phospho-alpha-D-ribose 1-diphosphate (R03348, EC 2.4.2.19). Catalysed by nicotinate-nucleotide pyrophosphorylase (carboxylating): nadC (BAM5036_2432).
4. Nicotinate D-ribonucleotide <=> Deamino-NAD+. ATP + Nicotinate D-ribonucleotide <=> Diphosphate + Deamino-NAD+ (R03005, EC 2.7.7.18). Catalysed by nicotinate-nucleotide adenylyltransferase: nadD (BAM5036_2314).
5. Deamino-NAD+ <=> NAD+. ATP + Deamino-NAD+ + Ammonia <=> AMP + Diphosphate + NAD+ (R00189, EC 6.3.1.5). Catalysed by NAD+ synthase: nadE (BAM5036_0295).

Pantothenate biosynthesis, valine/L-aspartate => pantothenate (module M00119, complete in this genome)
1. L-Valine <=> 3-Methyl-2-oxobutanoic acid. Reaction R01214 (ilvE, ilvK), as in step 5 of module M00019.
2. 3-Methyl-2-oxobutanoic acid <=> 2-Dehydropantoate. 5,10-Methylenetetrahydrofolate + 3-Methyl-2-oxobutanoic acid + H2O <=> Tetrahydrofolate + 2-Dehydropantoate (R01226, EC 2.1.2.11). Catalysed by 3-methyl-2-oxobutanoate hydroxymethyltransferase: panB (BAM5036_1985).
3. 2-Dehydropantoate <=> (R)-Pantoate. (R)-Pantoate + NADP+ <=> 2-Dehydropantoate + NADPH + H+ (R02472, EC 1.1.1.169). Catalysed by 2-dehydropantoate 2-reductase: panE (BAM5036_1356), panE (BAM5036_1433), BAM5036_2916.
4. New starting compound: L-Aspartate <=> beta-Alanine. L-Aspartate <=> beta-Alanine + CO2 (R00489, EC 4.1.1.11). Catalysed by aspartate 1-decarboxylase: panD (BAM5036_1983).
5. (R)-Pantoate + beta-Alanine <=> Pantothenate. ATP + (R)-Pantoate + beta-Alanine <=> AMP + Diphosphate + Pantothenate (R02473, EC 6.3.2.1). Catalysed by pantoate--beta-alanine ligase: panC (BAM5036_1984).

Coenzyme A biosynthesis, pantothenate => CoA (module M00120, complete in this genome)
1. Pantothenate <=> D-4'-Phosphopantothenate. ATP + Pantothenate <=> ADP + D-4'-Phosphopantothenate (R03018, EC 2.7.1.33). Catalysed by type I pantothenate kinase: coaA (BAM5036_2113); type III pantothenate kinase: coaX (BAM5036_0073).
2. D-4'-Phosphopantothenate <=> (R)-4'-Phosphopantothenoyl-L-cysteine. CTP + D-4'-Phosphopantothenate + L-Cysteine <=> CMP + Diphosphate + (R)-4'-Phosphopantothenoyl-L-cysteine (R04231, EC 6.3.2.5). Catalysed by phosphopantothenoylcysteine decarboxylase / phosphopantothenate---cysteine ligase: coaBC (BAM5036_1489).
3. (R)-4'-Phosphopantothenoyl-L-cysteine <=> Pantetheine 4'-phosphate. (R)-4'-Phosphopantothenoyl-L-cysteine <=> Pantetheine 4'-phosphate + CO2 (R03269, EC 4.1.1.36). Catalysed by phosphopantothenoylcysteine decarboxylase / phosphopantothenate---cysteine ligase: coaBC.
4. Pantetheine 4'-phosphate <=> Dephospho-CoA. ATP + Pantetheine 4'-phosphate <=> Diphosphate + Dephospho-CoA (R03035, EC 2.7.7.3). Catalysed by pantetheine-phosphate adenylyltransferase: coaD (BAM5036_1425).
5. Dephospho-CoA <=> CoA. ATP + Dephospho-CoA <=> ADP + CoA (R00130, EC 2.7.1.24). Catalysed by dephospho-CoA kinase: coaE (BAM5036_2550).

Biotin biosynthesis, pimeloyl-ACP/CoA => biotin (module M00123, complete in this genome)
1. Pimeloyl-[acyl-carrier protein] <=> 8-Amino-7-oxononanoate. Pimeloyl-[acyl-carrier protein] + L-Alanine <=> 8-Amino-7-oxononanoate + Acyl-carrier protein + CO2 (R10124, EC 2.3.1.47). Catalysed by 8-amino-7-oxononanoate synthase: bioF (BAM5036_1764).
2. New starting compound: Pimeloyl-CoA <=> 8-Amino-7-oxononanoate. Pimeloyl-CoA + L-Alanine <=> 8-Amino-7-oxononanoate + CoA + CO2 (R03210, EC 2.3.1.47). Catalysed by 8-amino-7-oxononanoate synthase: bioF.
3. 8-Amino-7-oxononanoate <=> 7,8-Diaminononanoate. Reaction R03231. No gene is listed for this step.
- Alternative to step 3: 8-Amino-7-oxononanoate <=> 7,8-Diaminononanoate. L-Lysine + 8-Amino-7-oxononanoate <=> L-2-Aminoadipate 6-semialdehyde + 7,8-Diaminononanoate (R10699, EC 2.6.1.105). Catalysed by lysine---8-amino-7-oxononanoate aminotransferase: bioK (BAM5036_1765).
4. 7,8-Diaminononanoate <=> Dethiobiotin. ATP + 7,8-Diaminononanoate + CO2 <=> ADP + Orthophosphate + Dethiobiotin (R03182, EC 6.3.3.3). Catalysed by dethiobiotin synthetase: bioD (BAM5036_1763).
5. Dethiobiotin <=> Biotin. Dethiobiotin + Sulfur donor + 2 S-Adenosyl-L-methionine + 2 e- + 2 H+ <=> Biotin + 2 L-Methionine + 2 5'-Deoxyadenosine (R01078, EC 2.8.1.6). Catalysed by biotin synthase: bioB (BAM5036_1762).

Galacturonate degradation, bacteria, galacturonate => pyruvate + glyceraldehyde-3P (module M00631, complete in this genome)
1. D-Galacturonate <=> D-Tagaturonate (R01983, EC 5.3.1.12). Catalysed by glucuronate isomerase: uxaC (BAM5036_1145).
2. D-Tagaturonate <=> D-Altronate. D-Altronate + NAD+ <=> D-Tagaturonate + NADH + H+ (R02555, EC 1.1.1.58). Catalysed by tagaturonate reductase: uxaB (BAM5036_1148).
3. D-Altronate <=> 2-Dehydro-3-deoxy-D-gluconate. D-Altronate <=> 2-Dehydro-3-deoxy-D-gluconate + H2O (R01540, EC 4.2.1.7). Catalysed by altronate hydrolase: uxaA (BAM5036_1149).
4. 2-Dehydro-3-deoxy-D-gluconate <=> 2-Dehydro-3-deoxy-6-phospho-D-gluconate. ATP + 2-Dehydro-3-deoxy-D-gluconate <=> ADP + 2-Dehydro-3-deoxy-6-phospho-D-gluconate (R01541, EC 2.7.1.45). Catalysed by 2-dehydro-3-deoxygluconokinase: BAM5036_1734.
5. 2-Dehydro-3-deoxy-6-phospho-D-gluconate <=> Pyruvate + D-Glyceraldehyde 3-phosphate. 2-Dehydro-3-deoxy-6-phospho-D-gluconate <=> D-Glyceraldehyde 3-phosphate + Pyruvate (R05605, EC 4.1.2.14). Catalysed by 2-dehydro-3-deoxyphosphogluconate aldolase / (4S)-4-hydroxy-2-oxoglutarate aldolase: kdgA (BAM5036_1736).

Molybdenum cofactor biosynthesis, GTP => molybdenum cofactor (module M00880, complete in this genome)
1. GTP <=> (8S)-3',8-Cyclo-7,8-dihydroguanosine 5'-triphosphate. GTP + S-Adenosyl-L-methionine + Reduced acceptor <=> (8S)-3',8-Cyclo-7,8-dihydroguanosine 5'-triphosphate + 5'-Deoxyadenosine + L-Methionine + Acceptor (R09394, EC 4.1.99.22). Catalysed by GTP 3',8-cyclase: moaA (BAM5036_3316).
2. (8S)-3',8-Cyclo-7,8-dihydroguanosine 5'-triphosphate <=> Precursor Z. (8S)-3',8-Cyclo-7,8-dihydroguanosine 5'-triphosphate + H2O <=> Precursor Z + Diphosphate (R11372, EC 4.6.1.17). Catalysed by cyclic pyranopterin monophosphate synthase: moaC (BAM5036_0563).
3. Precursor Z <=> Molybdopterin. Precursor Z + 2 Thiocarboxy-[sulfur-carrier protein] <=> Molybdopterin + 2 Sulfur-carrier protein (R09395, EC 2.8.1.12). Catalysed by molybdopterin synthase catalytic subunit: moaE (BAM5036_1344).
4. Molybdopterin <=> Adenylated molybdopterin. ATP + Molybdopterin <=> Diphosphate + Adenylated molybdopterin (R09726, EC 2.7.7.75). Catalysed by molybdopterin adenylyltransferase: moaB (BAM5036_2580).
5. Adenylated molybdopterin <=> Molybdoenzyme molybdenum cofactor. Adenylated molybdopterin + Molybdate <=> Molybdoenzyme molybdenum cofactor + AMP + H2O (R09735, EC 2.10.1.1). Catalysed by molybdopterin molybdotransferase: moeA (BAM5036_1342).

Adenine ribonucleotide biosynthesis, IMP => ADP,ATP (module M00049, complete in this genome)
1. IMP <=> N6-(1,2-Dicarboxyethyl)-AMP. GTP + IMP + L-Aspartate <=> GDP + Orthophosphate + N6-(1,2-Dicarboxyethyl)-AMP (R01135, EC 6.3.4.4). Catalysed by adenylosuccinate synthase: purA (BAM5036_3662).
2. N6-(1,2-Dicarboxyethyl)-AMP <=> AMP. N6-(1,2-Dicarboxyethyl)-AMP <=> Fumarate + AMP (R01083, EC 4.3.2.2). Catalysed by adenylosuccinate lyase: purB.
3. AMP <=> ADP. ATP + AMP <=> 2 ADP (R00127, EC 2.7.4.3). Catalysed by adenylate kinase: adk (BAM5036_0140).
4. ADP <=> ATP. ATP + NDP <=> ADP + Nucleoside triphosphate (R00331, EC 2.7.4.6). Catalysed by nucleoside-diphosphate kinase: ndk.

Polyamine biosynthesis, arginine => agmatine => putrescine => spermidine (module M00133, complete in this genome)
1. L-Arginine <=> Agmatine. L-Arginine <=> Agmatine + CO2 (R00566, EC 4.1.1.19). Catalysed by arginine decarboxylase: speA (BAM5036_1386).
2. Agmatine <=> Putrescine. Agmatine + H2O <=> Putrescine + Urea (R01157, EC 3.5.3.11). Catalysed by agmatinase: speB (BAM5036_3390).
3. New starting compound: S-Adenosyl-L-methionine <=> S-Adenosylmethioninamine. Reaction R00178 (speD), as in step 2 of module M00034.
4. S-Adenosylmethioninamine + Putrescine <=> Spermidine. Reaction R01920 (speE), as in step 3 of module M00034.

Formaldehyde assimilation, ribulose monophosphate pathway (module M00345, complete in this genome)
1. D-Ribulose 5-phosphate + Formaldehyde <=> D-arabino-Hex-3-ulose 6-phosphate (R05338, EC 4.1.2.43). Catalysed by 3-hexulose-6-phosphate synthase: hxlA (BAM5036_0322).
2. D-arabino-Hex-3-ulose 6-phosphate <=> D-Fructose 6-phosphate (R05339, EC 5.3.1.27). Catalysed by 6-phospho-3-hexuloisomerase: hxlB (BAM5036_0321).
3. D-Fructose 6-phosphate <=> D-Fructose 1,6-bisphosphate. Reaction R00756 (pfkA), as in step 3 of module M00001.
4. D-Fructose 1,6-bisphosphate <=> D-Glyceraldehyde 3-phosphate. Reaction R01068 (fbaA), as in step 4 of module M00001.

Histidine degradation, histidine => N-formiminoglutamate => glutamate (module M00045, complete in this genome)
1. L-Histidine <=> Urocanate. L-Histidine <=> Urocanate + Ammonia (R01168, EC 4.3.1.3). Catalysed by histidine ammonia-lyase: hutH (BAM5036_3563).
2. Urocanate <=> 4-Imidazolone-5-propanoate. 4-Imidazolone-5-propanoate <=> Urocanate + H2O (R02914, EC 4.2.1.49). Catalysed by urocanate hydratase: hutU (BAM5036_3564).
3. 4-Imidazolone-5-propanoate <=> N-Formimino-L-glutamate. 4-Imidazolone-5-propanoate + H2O <=> N-Formimino-L-glutamate (R02288, EC 3.5.2.7). Catalysed by imidazolonepropionase: hutI (BAM5036_3565).
4. N-Formimino-L-glutamate <=> N-Formyl-L-glutamate. Reaction R02286. No gene is listed for this step.
5. N-Formyl-L-glutamate <=> L-Glutamate. Reaction R00525. No gene is listed for this step.
- Alternative to steps 4-5: N-Formimino-L-glutamate <=> L-Glutamate. N-Formimino-L-glutamate + H2O <=> L-Glutamate + Formamide (R02285, EC 3.5.3.8). Catalysed by formiminoglutamase: hutG (BAM5036_3566).

Assimilatory sulfate reduction, sulfate => H2S (module M00176, complete in this genome)
1. Sulfate <=> Adenylyl sulfate. ATP + Sulfate <=> Diphosphate + Adenylyl sulfate (R00529, EC 2.7.7.4). Catalysed by sulfate adenylyltransferase: sat (BAM5036_1478).
2. Adenylyl sulfate <=> 3'-Phosphoadenylyl sulfate. ATP + Adenylyl sulfate <=> ADP + 3'-Phosphoadenylyl sulfate (R00509, EC 2.7.1.25). Catalysed by adenylylsulfate kinase: cysC (BAM5036_1479).
3. 3'-Phosphoadenylyl sulfate <=> Sulfite. Thioredoxin + 3'-Phosphoadenylyl sulfate <=> Thioredoxin disulfide + Sulfite + Adenosine 3',5'-bisphosphate (R02021, EC 1.8.4.8). Catalysed by phosphoadenosine phosphosulfate reductase: cysH (BAM5036_1476).
4. Sulfite <=> Hydrogen sulfide. Hydrogen sulfide + 3 NADP+ + 3 H2O <=> Sulfite + 3 NADPH + 3 H+ (R00858, EC 1.8.1.2). Catalysed by sulfite reductase (NADPH) flavoprotein alpha-component: cysJ (BAM5036_2974); sulfite reductase (NADPH) hemoprotein beta-component: cysI (BAM5036_2973).

Betaine biosynthesis, choline => betaine (module M00555, complete in this genome)
1. Choline <=> Betaine aldehyde. Choline + NAD+ <=> Betaine aldehyde + NADH + H+ (R08557, EC 1.1.1.1). Catalysed by choline dehydrogenase: gbsB (BAM5036_2725). Alternatively: Choline + NADP+ <=> Betaine aldehyde + NADPH + H+ (R08558, EC 1.1.1.1). Catalysed by choline dehydrogenase: gbsB.
2. Betaine aldehyde <=> Betaine. Betaine aldehyde + NAD+ + H2O <=> Betaine + NADH + 2 H+ (R02565, EC 1.2.1.8). Catalysed by betaine-aldehyde dehydrogenase: gbsA (BAM5036_2726). Alternatively: Betaine aldehyde + NADP+ + H2O <=> Betaine + NADPH + 2 H+ (R02566, EC 1.2.1.8). Catalysed by betaine-aldehyde dehydrogenase: gbsA.

Glycine cleavage system (module M00621, complete in this genome)
1. Glycine + Lipoylprotein <=> [Protein]-S8-aminomethyldihydrolipoyllysine + CO2 (R03425, EC 1.4.4.2). Catalysed by glycine cleavage system P protein (glycine dehydrogenase) subunit 1: gcvPA (BAM5036_2210); glycine cleavage system P protein (glycine dehydrogenase) subunit 2: gcvPB (BAM5036_2209).
2. [Protein]-S8-aminomethyldihydrolipoyllysine + Tetrahydrofolate <=> Dihydrolipoylprotein + 5,10-Methylenetetrahydrofolate + Ammonia (R04125, EC 2.1.2.10). Catalysed by glycine cleavage system T protein (aminomethyltransferase): gcvT (BAM5036_2211).
3. Dihydrolipoylprotein <=> Lipoylprotein. Dihydrolipoylprotein + NAD+ <=> Lipoylprotein + NADH + H+ (R03815, EC 1.8.1.4). Catalysed by dihydrolipoyl dehydrogenase: acoL, pdhD, lpdV.
4. From the substrate of step 2: Glycine + Tetrahydrofolate <=> Ammonia + 5,10-Methylenetetrahydrofolate. Glycine + Tetrahydrofolate + NAD+ <=> 5,10-Methylenetetrahydrofolate + Ammonia + CO2 + NADH + H+ (R01221, EC 1.4.1.27). Catalysed by glycine cleavage system P protein (glycine dehydrogenase) subunit 1: gcvPA; glycine cleavage system P protein (glycine dehydrogenase) subunit 2: gcvPB; dihydrolipoyl dehydrogenase: acoL, pdhD, lpdV; glycine cleavage system T protein (aminomethyltransferase): gcvT; glycine cleavage system H protein: yusH (BAM5036_2903).

Galactose degradation, Leloir pathway, galactose => alpha-D-glucose-1P (module M00632, complete in this genome)
1. D-Galactose <=> alpha-D-Galactose (R10619, EC 5.1.3.3). Catalysed by aldose 1-epimerase: galM (BAM5036_1785).
2. alpha-D-Galactose <=> alpha-D-Galactose 1-phosphate. ATP + alpha-D-Galactose <=> ADP + alpha-D-Galactose 1-phosphate (R01092, EC 2.7.1.6). Catalysed by galactokinase: galK1 (BAM5036_1121), galK (BAM5036_3466).
3. alpha-D-Galactose 1-phosphate + UDP-glucose <=> UDP-alpha-D-galactose + D-Glucose 1-phosphate. UDP-glucose + alpha-D-Galactose 1-phosphate <=> D-Glucose 1-phosphate + UDP-alpha-D-galactose (R00955, EC 2.7.7.12). Catalysed by UDPglucose--hexose-1-phosphate uridylyltransferase: galT1 (BAM5036_1119), galT (BAM5036_3465).
4. UDP-alpha-D-galactose <=> UDP-glucose. UDP-glucose <=> UDP-alpha-D-galactose (R00291, EC 5.1.3.2). Catalysed by UDP-glucose 4-epimerase: galE1 (BAM5036_1120), galE (BAM5036_3528).

Leucine biosynthesis, 2-oxoisovalerate => 2-oxoisocaproate (module M00432, complete in this genome)
1. 3-Methyl-2-oxobutanoic acid + Acetyl-CoA <=> alpha-Isopropylmalate. alpha-Isopropylmalate + CoA <=> Acetyl-CoA + 3-Methyl-2-oxobutanoic acid + H2O (R01213, EC 2.3.3.13). Catalysed by 2-isopropylmalate synthase: leuA (BAM5036_2475).
2. alpha-Isopropylmalate => (2R,3S)-3-Isopropylmalate. alpha-Isopropylmalate <=> 2-Isopropylmaleate + H2O (R03968, EC 4.2.1.33). Catalysed by 3-isopropylmalate/(R)-2-methylmalate dehydratase large subunit: leuC (BAM5036_2473); 3-isopropylmalate/(R)-2-methylmalate dehydratase small subunit: leuD (BAM5036_2472). Then: (2R,3S)-3-Isopropylmalate <=> 2-Isopropylmaleate + H2O (R04001, EC 4.2.1.33). Catalysed by 3-isopropylmalate/(R)-2-methylmalate dehydratase large subunit: leuC; 3-isopropylmalate/(R)-2-methylmalate dehydratase small subunit: leuD.
3. (2R,3S)-3-Isopropylmalate <=> 4-Methyl-2-oxopentanoate. (2R,3S)-3-Isopropylmalate + NAD+ <=> (2S)-2-Isopropyl-3-oxosuccinate + NADH + H+ (R04426, EC 1.1.1.85). Catalysed by 3-isopropylmalate dehydrogenase: leuB (BAM5036_2474). Then: 4-Methyl-2-oxopentanoate + CO2 <=> (2S)-2-Isopropyl-3-oxosuccinate (R01652). Non-enzymatic.

Fatty acid biosynthesis, initiation (module M00082, complete in this genome)
1. Acetyl-CoA <=> Malonyl-CoA. ATP + Acetyl-CoA + HCO3- <=> ADP + Orthophosphate + Malonyl-CoA (R00742, EC 6.4.1.2). Catalysed by acetyl-CoA carboxylase, biotin carboxylase subunit: yngHA (BAM5036_1774), accC (BAM5036_2189); acetyl-CoA carboxylase carboxyl transferase subunit alpha: accA (BAM5036_2566); acetyl-CoA carboxylase carboxyl transferase subunit beta: accD (BAM5036_2567); acetyl-CoA carboxylase biotin carboxyl carrier protein: yngHB (BAM5036_1773), accB (BAM5036_2190).
2. Malonyl-CoA <=> Malonyl-[acyl-carrier protein]. Malonyl-CoA + Acyl-carrier protein <=> CoA + Malonyl-[acyl-carrier protein] (R01626, EC 2.3.1.39). Catalysed by [acyl-carrier-protein] S-malonyltransferase: fabD (BAM5036_1509), ituD (BAM5036_1756).
3. From the substrate of step 1: Acetyl-CoA <=> Acetyl-[acyl-carrier protein]. Reaction R01624. No gene is listed for this step.
4. Acetyl-[acyl-carrier protein] + Malonyl-[acyl-carrier protein] <=> Acetoacetyl-[acp]. Reaction R04355 (fabF), as in step 1 of module M00083.
- Alternative to steps 3-4: Acetyl-CoA + Malonyl-[acyl-carrier protein] <=> Acetoacetyl-[acp]. Acetyl-CoA + Malonyl-[acyl-carrier protein] <=> Acetoacetyl-[acp] + CoA + CO2 (R10707, EC 2.3.1.180). Catalysed by 3-oxoacyl-[acyl-carrier-protein] synthase III: fabHB (BAM5036_0943), fabHA (BAM5036_1033).

dTDP-L-Rha biosynthesis, Glc-1P => dTDP-L-Rha (module M00793, complete in this genome)
1. D-Glucose 1-phosphate <=> dTDP-glucose. dTTP + D-Glucose 1-phosphate <=> Diphosphate + dTDP-glucose (R02328, EC 2.7.7.24). Catalysed by glucose-1-phosphate thymidylyltransferase: spsI (BAM5036_3434).
2. dTDP-glucose <=> dTDP-4-oxo-6-deoxy-D-glucose. dTDP-glucose <=> dTDP-4-oxo-6-deoxy-D-glucose + H2O (R06513, EC 4.2.1.46). Catalysed by dTDP-glucose 4,6-dehydratase: spsJ (BAM5036_3433).
3. dTDP-4-oxo-6-deoxy-D-glucose <=> dTDP-4-dehydro-beta-L-rhamnose (R06514, EC 5.1.3.13). Catalysed by dTDP-4-dehydrorhamnose 3,5-epimerase: spsL (BAM5036_3431).
4. dTDP-4-dehydro-beta-L-rhamnose <=> dTDP-L-rhamnose. dTDP-L-rhamnose + NADP+ <=> dTDP-4-dehydro-beta-L-rhamnose + NADPH + H+ (R02777, EC 1.1.1.133). Catalysed by dTDP-4-dehydrorhamnose reductase: spsK (BAM5036_3432).

Proline metabolism (module M00972, complete in this genome)
1. L-Ornithine <=> L-Glutamate 5-semialdehyde. L-Ornithine + 2-Oxoglutarate <=> L-Glutamate 5-semialdehyde + L-Glutamate (R00667, EC 2.6.1.13). Catalysed by ornithine--oxo-acid transaminase: rocD (BAM5036_3644).
2. L-Glutamate 5-semialdehyde <=> (S)-1-Pyrroline-5-carboxylate. L-Glutamate 5-semialdehyde <=> (S)-1-Pyrroline-5-carboxylate + H2O (R03314). Non-enzymatic.
3. (S)-1-Pyrroline-5-carboxylate <=> L-Proline. L-Proline + NAD+ <=> (S)-1-Pyrroline-5-carboxylate + NADH + H+ (R01248, EC 1.5.1.2). Catalysed by pyrroline-5-carboxylate reductase: proH (BAM5036_1800), proI (BAM5036_2117). Alternatively: L-Proline + NADP+ <=> (S)-1-Pyrroline-5-carboxylate + NADPH + H+ (R01251, EC 1.5.1.2). Catalysed by pyrroline-5-carboxylate reductase: proH, proI.
4. L-Proline <=> (S)-1-Pyrroline-5-carboxylate. L-Proline + Quinone <=> (S)-1-Pyrroline-5-carboxylate + Hydroquinone (R01253, EC 1.5.5.2). Catalysed by proline dehydrogenase: putB (BAM5036_0303), putM (BAM5036_2909).

Thiamine salvage pathway, HMP/HET => TMP (module M00899, complete in this genome)
1. 5-(2-Hydroxyethyl)-4-methylthiazole <=> 4-Methyl-5-(2-phosphooxyethyl)thiazole. ATP + 5-(2-Hydroxyethyl)-4-methylthiazole <=> ADP + 4-Methyl-5-(2-phosphooxyethyl)thiazole (R04448, EC 2.7.1.50). Catalysed by hydroxyethylthiazole kinase: thiM (BAM5036_3476).
